# Metabolic pathways - Vibrio mediterranei (part 8 of 9)
KEGG pathway vsh01100
Organism: Vibrio mediterranei (Prokaryotes > Bacteria > other Gammaproteobacteria > Vibrio)
The steps and any description are KEGG's general ones. This genome's genes are matched to them by orthology.

Further reactions:
* NAD+ <=> NADP+. ATP + NAD+ <=> ADP + NADP+ (R00104, EC 2.7.1.23). Catalysed by NAD+ kinase: BSZ05_02980.
* NAD+ <=> NADP+. NADPH + NAD+ <=> NADP+ + NADH (R00112, EC 1.6.1.1). Catalysed by NAD(P) transhydrogenase: BSZ05_07005.
* NAD+ <=> Nicotinamide. NAD+ + Histone N6-acetyl-L-lysine + H2O <=> Nicotinamide + Histone-L-lysine + O-Acetyl-ADP-ribose + H+ (R10633, EC 2.3.1.286). Catalysed by NAD-dependent protein deacetylase/lipoamidase: BSZ05_14640.
* NAD+ <=> Nicotinamide. NAD+ + Protein N6-acetyl-L-lysine + H2O <=> Nicotinamide + Protein lysine + O-Acetyl-ADP-ribose + H+ (R10634, EC 2.3.1.286). Catalysed by NAD-dependent protein deacetylase/lipoamidase: BSZ05_14640.
* NAD+ <=> NADP+. NADPH + NAD+ + H+ <=> NADP+ + NADH + H+ (R13176, EC 7.1.1.1). Catalysed by proton-translocating NAD(P)+ transhydrogenase subunit alpha: BSZ05_22445; proton-translocating NAD(P)+ transhydrogenase subunit beta: BSZ05_22450.
* dGDP <=> dGTP. dGTP + Pyruvate <=> dGDP + Phosphoenolpyruvate (R01858, EC 2.7.1.40). Catalysed by pyruvate kinase: BSZ05_03985.
* dGDP <=> dGMP. ATP + dGMP <=> ADP + dGDP (R02090, EC 2.7.4.8). Catalysed by guanylate kinase: BSZ05_05375.
* dCDP <=> dCMP. ATP + dCMP <=> ADP + dCDP (R01665, EC 2.7.4.25). Catalysed by CMP/dCMP kinase: BSZ05_11780.
* Links Enzyme N6-(lipoyl)lysine + 4-Methyl-2-oxopentanoate and [Dihydrolipoyllysine-residue (2-methylpropanoyl)transferase] S-(3-methylbutanoyl)dihydrolipoyllysine. 4-Methyl-2-oxopentanoate + Enzyme N6-(lipoyl)lysine <=> [Dihydrolipoyllysine-residue (2-methylpropanoyl)transferase] S-(3-methylbutanoyl)dihydrolipoyllysine + CO2 (R01702, EC 1.2.4.4). Catalysed by 2-oxoisovalerate dehydrogenase E1 component subunit alpha: BSZ05_21860; 2-oxoisovalerate dehydrogenase E1 component subunit beta: BSZ05_21855.
* L-Alanine <=> Pyruvate. L-Alanine + NAD+ + H2O <=> Pyruvate + Ammonia + NADH + H+ (R00396, EC 1.4.1.1). Catalysed by alanine dehydrogenase: BSZ05_11830.
* L-Alanine <=> L-Aspartate. L-Aspartate <=> L-Alanine + CO2 (R00397, EC 4.1.1.12). Catalysed by aspartate 4-decarboxylase: BSZ05_17320.
* L-Alanine <=> D-Alanine (R00401, EC 5.1.1.1). Catalysed by alanine racemase: BSZ05_04685.
* Formate <=> CO2. Formate + NAD+ <=> H+ + CO2 + NADH (R00519, EC 1.17.1.9). Catalysed by formate dehydrogenase major subunit: BSZ05_10765, BSZ05_14615; formate dehydrogenase iron-sulfur subunit: BSZ05_14620; formate dehydrogenase subunit gamma: BSZ05_14625.
* L-Citrulline <=> L-Arginine. L-Arginine + H2O <=> L-Citrulline + Ammonia (R00552, EC 3.5.3.6). Catalysed by arginine deiminase: BSZ05_08355, BSZ05_18615.
* 4-Guanidinobutanoate <=> 4-Aminobutanoate. L-Arginine + 4-Aminobutanoate <=> L-Ornithine + 4-Guanidinobutanoate (R01989, EC 2.1.4.1). Catalysed by glycine amidinotransferase: BSZ05_24405.
* L-Arginine <=> D-Arginine (R00567, EC 5.1.1.10). Catalysed by amino-acid racemase: BSZ05_20680.
* 4-Guanidinobutanal <=> 4-Guanidinobutanoate. 4-Guanidinobutanal + NAD+ + H2O <=> 4-Guanidinobutanoate + NADH + H+ (R03177, EC 1.2.1.54). Catalysed by 4-guanidinobutyraldehyde dehydrogenase / NAD-dependent aldehyde dehydrogenase: BSZ05_23820.
* Indole <=> L-Tryptophan. L-Tryptophan + H2O <=> Indole + Pyruvate + Ammonia (R00673, EC 4.1.99.1). Catalysed by tryptophanase: BSZ05_15630, tnaA (BSZ05_23090).
* Indole <=> L-Tryptophan. L-Serine + Indole <=> L-Tryptophan + H2O (R00674, EC 4.2.1.20). Catalysed by tryptophan synthase alpha chain: BSZ05_12595; tryptophan synthase beta chain: BSZ05_12600, BSZ05_20055.
* Pyridoxal phosphate <=> Pyridoxamine phosphate. Pyridoxamine phosphate + H2O + Oxygen <=> Pyridoxal phosphate + Ammonia + Hydrogen peroxide (R00277, EC 1.4.3.5). Catalysed by pyridoxamine 5'-phosphate oxidase: BSZ05_17665.
* Pyridoxamine phosphate <=> Pyridoxamine. ATP + Pyridoxamine <=> ADP + Pyridoxamine phosphate (R02493, EC 2.7.1.35). Catalysed by pyridoxine kinase: BSZ05_25620.
* D-Gluconic acid <=> 6-Phospho-D-gluconate. ATP + D-Gluconic acid <=> ADP + 6-Phospho-D-gluconate (R01737, EC 2.7.1.12). Catalysed by gluconokinase: idnK (BSZ05_17550).
* 2-Dehydro-3-deoxy-D-gluconate <=> (4S)-4,6-Dihydroxy-2,5-dioxohexanoate. 2-Dehydro-3-deoxy-D-gluconate + NAD+ <=> (4S)-4,6-Dihydroxy-2,5-dioxohexanoate + NADH + H+ (R01542, EC 1.1.1.127). Catalysed by 2-dehydro-3-deoxy-D-gluconate 5-dehydrogenase: BSZ05_18435.
* O-Phospho-L-serine <=> L-Cysteine. O-Phospho-L-serine + Hydrogen sulfide <=> L-Cysteine + Orthophosphate (R07274, EC 2.5.1.47). Catalysed by cysteine synthase: BSZ05_10540, BSZ05_11235, BSZ05_23260.
* Thiamine <=> 5-(2-Hydroxyethyl)-4-methylthiazole + 4-Amino-5-hydroxymethyl-2-methylpyrimidine. Thiamine + H2O <=> 4-Amino-5-hydroxymethyl-2-methylpyrimidine + 5-(2-Hydroxyethyl)-4-methylthiazole + H+ (R02133, EC 3.5.99.2). Catalysed by thiaminase (transcriptional activator TenA): BSZ05_03065.
* 4-Amino-5-aminomethyl-2-methylpyrimidine <=> 4-Amino-5-hydroxymethyl-2-methylpyrimidine. 4-Amino-5-aminomethyl-2-methylpyrimidine + H2O <=> 4-Amino-5-hydroxymethyl-2-methylpyrimidine + Ammonia (R09993, EC 3.5.99.2). Catalysed by thiaminase (transcriptional activator TenA): BSZ05_03065.
* Thymine <=> Thymidine. Thymidine + Orthophosphate <=> Thymine + 2-Deoxy-D-ribose 1-phosphate (R01570, EC 2.4.2.2, 2.4.2.4). Catalysed by thymidine phosphorylase: BSZ05_09735; purine/pyrimidine-nucleoside phosphorylase: BSZ05_24855.
* Thymidine <=> dTMP. ATP + Thymidine <=> ADP + dTMP (R01567, EC 2.7.1.21). Catalysed by thymidine kinase: BSZ05_00545.
* dTTP <=> dTMP. dTTP + H2O <=> dTMP + Diphosphate (R11323, EC 3.6.1.9, 3.6.1.-). Catalysed by nucleoside triphosphate diphosphatase: BSZ05_08700; nucleoside triphosphate pyrophosphatase: BSZ05_09025.
* dTMP <=> Thymine. dTMP + H2O <=> Thymine + 2-Deoxy-D-ribose 1-phosphate (R12956, EC 3.2.2.10). Catalysed by pyrimidine/purine-5'-nucleotide nucleosidase: BSZ05_10015.
* Thymidine <=> dTMP. dTMP + H2O <=> Thymidine + Orthophosphate (R01569, EC 3.1.3.5, 3.1.3.89, 3.1.3.-). Catalysed by 5'-nucleotidase: BSZ05_22185; 5'/3'-nucleotidase: BSZ05_03875; 5'-deoxynucleotidase: BSZ05_11070; pyrimidine 5'-nucleotidase: BSZ05_25520; 5'-nucleotidase / UDP-sugar diphosphatase: ushA.
* 7,8-Diaminononanoate <=> 8-Amino-7-(carboxyamino)nonanoate. 7,8-Diaminononanoate + CO2 <=> 8-Amino-7-(carboxyamino)nonanoate (R12933, EC 6.3.3.3). Catalysed by dethiobiotin synthetase: BSZ05_11885.
* 3-Hydroxypimeloyl-CoA <=> 3-Oxopimeloyl-CoA. 3-Hydroxypimeloyl-CoA + NAD+ <=> 3-Oxopimeloyl-CoA + NADH + H+ (R05305, EC 1.1.1.35). Catalysed by 3-hydroxyacyl-CoA dehydrogenase / enoyl-CoA hydratase / 3-hydroxybutyryl-CoA epimerase: BSZ05_01580; 3-hydroxyacyl-CoA dehydrogenase / enoyl-CoA hydratase / 3-hydroxybutyryl-CoA epimerase / enoyl-CoA isomerase: BSZ05_06430.
* 3-Oxopimeloyl-CoA <=> Glutaryl-CoA. 3-Oxopimeloyl-CoA + CoA <=> Glutaryl-CoA + Acetyl-CoA (R05586, EC 2.3.1.16). Catalysed by acetyl-CoA acyltransferase: BSZ05_01585, fadA.
* Biotin <=> Biotinyl-5'-AMP. ATP + Biotin <=> Diphosphate + Biotinyl-5'-AMP (R01074, EC 6.3.4.15). Catalysed by BirA family transcriptional regulator, biotin operon repressor / biotin---[acetyl-CoA-carboxylase] ligase: BSZ05_05555.
* Biotinyl-5'-AMP <=> Holo-[carboxylase]. Biotinyl-5'-AMP + Apo-[carboxylase] <=> AMP + Holo-[carboxylase] (R05145, EC 6.3.4.15). Catalysed by BirA family transcriptional regulator, biotin operon repressor / biotin---[acetyl-CoA-carboxylase] ligase: BSZ05_05555.
* Allantoate <=> (S)-Ureidoglycine. Allantoate + H2O <=> (S)-Ureidoglycine + Ammonia + CO2 (R02423, EC 3.5.3.9). Catalysed by allantoate deiminase: BSZ05_20175.
* (S)-Ureidoglycolate <=> Urea. (S)-Ureidoglycolate <=> Glyoxylate + Urea (R00776, EC 4.3.2.3). Catalysed by ureidoglycolate lyase: BSZ05_13465.
* Urea <=> HCO3-. Urea + 2 H2O <=> HCO3- + 2 Ammonia (R13420, EC 3.5.1.5). Catalysed by urease subunit alpha: BSZ05_25075; urease subunit beta: BSZ05_25080; urease subunit gamma: BSZ05_25085.
* HCO3- <=> CO2. HCO3- + H+ <=> CO2 + H2O (R10092, EC 4.2.1.1). Catalysed by carbonic anhydrase: BSZ05_04110; carbonic anhydrase: BSZ05_18990.
* Starch <=> Dextrin. Starch <=> Dextrin + Maltose (R02112, EC 3.2.1.1). Catalysed by alpha-amylase: BSZ05_20250, BSZ05_23015, BSZ05_23315.
* Maltodextrin <=> Maltose. Maltodextrin + H2O <=> Maltose (R11262, EC 3.2.1.1). Catalysed by alpha-amylase: BSZ05_20250, BSZ05_23015, BSZ05_23315.
* Maltose <=> D-Glucose. Maltose + H2O <=> 2 D-Glucose (R00028, EC 3.2.1.20). Catalysed by alpha-glucosidase: BSZ05_01435, BSZ05_18725.
* Maltose <=> D-Glucose. Amylose + n D-Glucose <=> n Maltose (R05196, EC 2.4.1.25). Catalysed by 4-alpha-glucanotransferase: BSZ05_18410.
* S-Adenosyl-L-homocysteine <=> S-Inosyl-L-homocysteine. S-Adenosyl-L-homocysteine + H2O <=> S-Inosyl-L-homocysteine + Ammonia (R00193, EC 3.5.4.28). Catalysed by 5-methylthioadenosine/S-adenosylhomocysteine deaminase: BSZ05_19570.
* Tetrahydrobiopterin <=> 4a-Hydroxytetrahydrobiopterin. L-Phenylalanine + Tetrahydrobiopterin + Oxygen <=> L-Tyrosine + 4a-Hydroxytetrahydrobiopterin (R07211, EC 1.14.16.1). Catalysed by phenylalanine-4-hydroxylase: BSZ05_25330.
* 4a-Hydroxytetrahydrobiopterin <=> Dihydrobiopterin. 4a-Hydroxytetrahydrobiopterin <=> Dihydrobiopterin + H2O (R04734, EC 4.2.1.96). Catalysed by 4a-hydroxytetrahydrobiopterin dehydratase: BSZ05_25325.
* Tetrahydrobiopterin <=> 7,8-Dihydrobiopterin. Tetrahydrobiopterin + NADP+ <=> 7,8-Dihydrobiopterin + NADPH + H+ (R11765, EC 1.5.1.3). Catalysed by dihydrofolate reductase: BSZ05_09145.
* Naringenin <=> Naringenin 7-O-beta-D-glucoside. Naringenin 7-O-beta-D-glucoside + H2O <=> Naringenin + beta-D-Glucose (R13081, EC 3.2.1.21). Catalysed by beta-glucosidase: BSZ05_23995; beta-glucosidase: BSZ05_24170.
* N-Acetylneuraminate <=> N-Acetyl-D-mannosamine. N-Acetylneuraminate <=> N-Acetyl-D-mannosamine + Pyruvate (R01811, EC 4.1.3.3). Catalysed by N-acetylneuraminate lyase: BSZ05_25880.
* (S)-4-Hydroxymandelonitrile <=> Dhurrin. Dhurrin + H2O <=> (S)-4-Hydroxymandelonitrile + beta-D-Glucose (R10035, EC 3.2.1.21). Catalysed by beta-glucosidase: BSZ05_23995; beta-glucosidase: BSZ05_24170.
* Galactosylceramide <=> GM4. Galactosylceramide + N-Acetylneuraminate <=> GM4 + H2O (R04018, EC 3.2.1.18). Catalysed by sialidase: BSZ05_24155.
* Galactosylceramide <=> Sulfatide. Sulfatide + H2O <=> Galactosylceramide + Sulfate (R04856, EC 3.1.6.1). Catalysed by arylsulfatase: BSZ05_12755, BSZ05_12775, BSZ05_21655, BSZ05_21660, BSZ05_23680.
* Reduced FMN <=> FMN. Reduced FMN + NADP+ <=> FMN + NADPH + H+ (R05706, EC 1.5.1.38). Catalysed by FMN reductase (NADPH): BSZ05_22625.
* Reduced FMN <=> Prenylated FMNH2. Dimethylallyl phosphate + Reduced FMN <=> Prenylated FMNH2 + Orthophosphate (R11225, EC 2.5.1.129). Catalysed by flavin prenyltransferase: BSZ05_08205.
* S-(Hydroxymethyl)glutathione <=> S-Formylglutathione. S-(Hydroxymethyl)glutathione + NAD+ <=> S-Formylglutathione + NADH + H+ (R06983, EC 1.1.1.284). Catalysed by S-(hydroxymethyl)glutathione dehydrogenase / alcohol dehydrogenase: BSZ05_02920.
* S-Formylglutathione <=> Formate. S-Formylglutathione + H2O <=> Formate + Glutathione (R00527, EC 3.1.2.12). Catalysed by S-formylglutathione hydrolase: BSZ05_02925.
* Methylamine <=> N-Methyl-L-glutamate. Methylamine + L-Glutamate <=> Ammonia + N-Methyl-L-glutamate (R01586, EC 2.1.1.21). Catalysed by methylamine---glutamate N-methyltransferase subunit C: BSZ05_24510.
* Trimethylamine <=> Trimethylamine N-oxide. Trimethylamine + 2 Ferricytochrome c + H2O <=> Trimethylamine N-oxide + 2 Ferrocytochrome c + 2 H+ (R02560, EC 1.7.2.3). Catalysed by trimethylamine-N-oxide reductase (cytochrome c): BSZ05_00490; trimethylamine-N-oxide reductase (cytochrome c): BSZ05_25615.
* Molybdoenzyme molybdenum cofactor <=> Guanylyl molybdenum cofactor. Molybdoenzyme molybdenum cofactor + GTP <=> Guanylyl molybdenum cofactor + Diphosphate (R11581, EC 2.7.7.77). Catalysed by molybdenum cofactor guanylyltransferase: BSZ05_14530.
* Molybdoenzyme molybdenum cofactor <=> Cytidylyl molybdenum cofactor. Molybdoenzyme molybdenum cofactor + CTP <=> Cytidylyl molybdenum cofactor + Diphosphate (R11582, EC 2.7.7.76). Catalysed by molybdenum cofactor cytidylyltransferase: BSZ05_21615.
* 5-Oxoproline <=> L-Glutamate. ATP + 5-Oxoproline + 2 H2O <=> ADP + Orthophosphate + L-Glutamate (R00251, EC 3.5.2.9). Catalysed by 5-oxoprolinase (ATP-hydrolysing) subunit A: BSZ05_10345; 5-oxoprolinase (ATP-hydrolysing) subunit C: BSZ05_10335.
* Propanoate <=> Propanoyl-CoA. ATP + Propanoate + CoA <=> AMP + Diphosphate + Propanoyl-CoA (R00925, EC 6.2.1.1, 6.2.1.17). Catalysed by acetyl-CoA synthetase: BSZ05_07360; propionyl-CoA synthetase: prpE (BSZ05_14265).
* Propanoate <=> Propanoyl phosphate. ATP + Propanoate <=> ADP + Propanoyl phosphate (R01353, EC 2.7.2.1). Catalysed by acetate kinase: BSZ05_01465, BSZ05_23270.
* Propanoate <=> Acrylic acid. Propanoate + NAD+ <=> Acrylic acid + NADH + H+ (R13136, EC 1.3.1.125). Catalysed by acrylate reductase: BSZ05_19580.
* D-Galactosamine 6-phosphate <=> D-Tagatose 6-phosphate. D-Galactosamine 6-phosphate + H2O <=> D-Tagatose 6-phosphate + Ammonia (R08365, EC 3.5.99.-). Catalysed by D-galactosamine 6-phosphate deaminase/isomerase: BSZ05_17450.
* D-Tagatose 6-phosphate <=> D-Tagatose 1,6-bisphosphate. D-Tagatose 6-phosphate + ATP <=> D-Tagatose 1,6-bisphosphate + ADP (R03236, EC 2.7.1.11). Catalysed by 6-phosphofructokinase 1: BSZ05_07580.
* D-Tagatose 1,6-bisphosphate <=> D-Glyceraldehyde 3-phosphate. D-Tagatose 1,6-bisphosphate <=> Glycerone phosphate + D-Glyceraldehyde 3-phosphate (R01069, EC 4.1.2.40). Catalysed by tagatose 1,6-diphosphate aldolase GatY/KbaY: BSZ05_17480; D-tagatose-1,6-bisphosphate aldolase subunit GatZ/KbaZ: BSZ05_17445.
* D-Tagatose 6-phosphate <=> D-Tagatose 1,6-bisphosphate. CTP + D-Tagatose 6-phosphate <=> CDP + D-Tagatose 1,6-bisphosphate (R03237, EC 2.7.1.11). Catalysed by 6-phosphofructokinase 1: BSZ05_07580.
* D-Tagatose 6-phosphate <=> D-Tagatose 1,6-bisphosphate. UTP + D-Tagatose 6-phosphate <=> UDP + D-Tagatose 1,6-bisphosphate (R03238, EC 2.7.1.11). Catalysed by 6-phosphofructokinase 1: BSZ05_07580.
* D-Tagatose 6-phosphate <=> D-Tagatose 1,6-bisphosphate. ITP + D-Tagatose 6-phosphate <=> IDP + D-Tagatose 1,6-bisphosphate (R03239, EC 2.7.1.11). Catalysed by 6-phosphofructokinase 1: BSZ05_07580.
* myo-Inositol 4-phosphate <=> myo-Inositol. myo-Inositol 4-phosphate + H2O <=> myo-Inositol + Orthophosphate (R01186, EC 3.1.3.25). Catalysed by myo-inositol-1(or 4)-monophosphatase: BSZ05_03200.
* Glycerone <=> Glycerone phosphate. Phosphoenolpyruvate + Glycerone <=> Pyruvate + Glycerone phosphate (R01012, EC 2.7.1.121). Catalysed by phosphoenolpyruvate---glycerone phosphotransferase subunit DhaK: BSZ05_16675, BSZ05_23490, BSZ05_25030; phosphoenolpyruvate---glycerone phosphotransferase subunit DhaL: BSZ05_16670, BSZ05_23485, BSZ05_25035.
* Glycerone <=> Glycerol. Glycerol + NAD+ <=> Glycerone + NADH + H+ (R01034, EC 1.1.1.6). Catalysed by glycerol dehydrogenase: gldA (BSZ05_23500).
* Agmatine <=> N-Carbamoylputrescine. Agmatine + H2O <=> N-Carbamoylputrescine + Ammonia (R01416, EC 3.5.3.12). Catalysed by agmatine deiminase: BSZ05_19100.
* N-Carbamoylputrescine <=> Putrescine. N-Carbamoylputrescine + H2O <=> Putrescine + CO2 + Ammonia (R01152, EC 3.5.1.53). Catalysed by N-carbamoylputrescine amidase: BSZ05_19095, BSZ05_19235.
* 4-Aminobutyraldehyde <=> 4-Aminobutanoate. 4-Aminobutyraldehyde + NAD+ + H2O <=> 4-Aminobutanoate + NADH + H+ (R02549, EC 1.2.1.-). Catalysed by 4-guanidinobutyraldehyde dehydrogenase / NAD-dependent aldehyde dehydrogenase: BSZ05_23820.
* Putrescine <=> N-Acetylputrescine. Acetyl-CoA + Putrescine <=> CoA + N-Acetylputrescine (R01154, EC 2.3.1.57). Catalysed by diamine N-acetyltransferase: BSZ05_21555.
* Putrescine <=> 4-Aminobutyraldehyde. Putrescine + Pyruvate <=> 4-Aminobutyraldehyde + L-Alanine (R08714, EC 2.6.1.113). Catalysed by putrescine---pyruvate transaminase: BSZ05_23855.
* Putrescine <=> Carboxyspermidine. Putrescine + L-Aspartate 4-semialdehyde + NADPH + H+ <=> Carboxyspermidine + H2O + NADP+ (R09079, EC 1.5.1.43). Catalysed by carboxynorspermidine synthase: BSZ05_00395.
* Carboxyspermidine <=> Spermidine. Carboxyspermidine <=> Spermidine + CO2 (R09081, EC 4.1.1.96). Catalysed by carboxynorspermidine decarboxylase: BSZ05_00390.
* 3,4-Dihydroxymandelaldehyde <=> 3,4-Dihydroxyphenylethyleneglycol. 3,4-Dihydroxyphenylethyleneglycol + NAD+ <=> 3,4-Dihydroxymandelaldehyde + NADH + H+ (R04880, EC 1.1.1.1). Catalysed by S-(hydroxymethyl)glutathione dehydrogenase / alcohol dehydrogenase: BSZ05_02920; acetaldehyde dehydrogenase / alcohol dehydrogenase: BSZ05_01265; alcohol dehydrogenase: BSZ05_12470, BSZ05_18960, BSZ05_25295.
* Creatinine <=> N-Methylhydantoin. Creatinine + H2O <=> N-Methylhydantoin + Ammonia (R02922, EC 3.5.4.21). Catalysed by cytosine/creatinine deaminase: BSZ05_20025.
* L-Glutamate 5-semialdehyde <=> L-Glutamate. L-Glutamate 5-semialdehyde + NAD+ + H2O <=> L-Glutamate + NADH + H+ (R00245, EC 1.2.1.88). Catalysed by RHH-type transcriptional regulator, proline utilization regulon repressor / proline dehydrogenase / delta 1-pyrroline-5-carboxylate dehydrogenase: BSZ05_17540.
* 3'-Phosphoadenylyl sulfate <=> Adenylyl sulfate. 3'-Phosphoadenylyl sulfate + H2O <=> Adenylyl sulfate + Orthophosphate (R00508, EC 3.1.3.7). Catalysed by 3'(2'), 5'-bisphosphate nucleotidase: BSZ05_07235.
* Lactose <=> alpha-D-Glucose + D-Galactose. Lactose + H2O <=> alpha-D-Glucose + D-Galactose (R01678, EC 3.2.1.23). Catalysed by beta-galactosidase: lacZ (BSZ05_09825); evolved beta-galactosidase subunit beta: BSZ05_16895.
* Raffinose <=> Sucrose. Raffinose + H2O <=> D-Galactose + Sucrose (R01103, EC 3.2.1.22). Catalysed by alpha-galactosidase: BSZ05_19555; alpha-galactosidase: BSZ05_00485, BSZ05_12540, BSZ05_13490.
* Raffinose <=> Melibiose. Raffinose + H2O <=> Melibiose + D-Fructose (R02410, EC 3.2.1.26). Catalysed by beta-fructofuranosidase: BSZ05_00375, BSZ05_03955, BSZ05_18080.
* Melibiose <=> D-Glucose. Melibiose + H2O <=> D-Galactose + D-Glucose (R01101, EC 3.2.1.22). Catalysed by alpha-galactosidase: BSZ05_19555; alpha-galactosidase: BSZ05_00485, BSZ05_12540, BSZ05_13490.
* Stachyose <=> D-Gal alpha 1->6D-Gal alpha 1->6D-Glucose. Stachyose + H2O <=> D-Gal alpha 1->6D-Gal alpha 1->6D-Glucose + D-Fructose (R03635, EC 3.2.1.26). Catalysed by beta-fructofuranosidase: BSZ05_00375, BSZ05_03955, BSZ05_18080.
* D-Gal alpha 1->6D-Gal alpha 1->6D-Glucose <=> D-Galactose. D-Gal alpha 1->6D-Gal alpha 1->6D-Glucose + H2O <=> D-Galactose + Melibiose (R05549, EC 3.2.1.22). Catalysed by alpha-galactosidase: BSZ05_19555; alpha-galactosidase: BSZ05_00485, BSZ05_12540, BSZ05_13490.
* Raffinose <=> Stachyose. Stachyose + H2O <=> Raffinose + D-Galactose (R03634, EC 3.2.1.22). Catalysed by alpha-galactosidase: BSZ05_19555; alpha-galactosidase: BSZ05_00485, BSZ05_12540, BSZ05_13490.
* sn-Glycerol 3-phosphate <=> Glycerone phosphate. sn-Glycerol 3-phosphate + NAD+ <=> Glycerone phosphate + NADH + H+ (R00842, EC 1.1.1.94). Catalysed by glycerol-3-phosphate dehydrogenase (NAD(P)+): BSZ05_07650.
* sn-Glycerol 3-phosphate <=> Glycerone phosphate. sn-Glycerol 3-phosphate + NADP+ <=> Glycerone phosphate + NADPH + H+ (R00844, EC 1.1.1.94). Catalysed by glycerol-3-phosphate dehydrogenase (NAD(P)+): BSZ05_07650.
* sn-Glycerol 3-phosphate <=> Glycerol. ATP + Glycerol <=> ADP + sn-Glycerol 3-phosphate (R00847, EC 2.7.1.30). Catalysed by glycerol kinase: BSZ05_13040.
* sn-Glycerol 3-phosphate <=> Glycerone phosphate. sn-Glycerol 3-phosphate + FAD <=> Glycerone phosphate + FADH2 (R00848, EC 1.1.5.3). Catalysed by glycerol-3-phosphate dehydrogenase: BSZ05_13045, BSZ05_21025.
* sn-Glycerol 3-phosphate <=> 1-Acyl-sn-glycerol 3-phosphate. Acyl phosphate + sn-Glycerol 3-phosphate <=> 1-Acyl-sn-glycerol 3-phosphate + Orthophosphate (R12241, EC 2.3.1.275). Catalysed by acyl phosphate:glycerol-3-phosphate acyltransferase: BSZ05_08865.
* 1-Organyl-2-lyso-sn-glycero-3-phosphocholine <=> 1-Radyl-2-acyl-sn-glycero-3-phosphocholine. 1-Radyl-2-acyl-sn-glycero-3-phosphocholine + H2O <=> 1-Organyl-2-lyso-sn-glycero-3-phosphocholine + Carboxylate (R07387, EC 3.1.1.4). Catalysed by phospholipase A1/A2: BSZ05_17280.
* 1,2-Diacyl-sn-glycerol <=> Phosphatidate. ATP + 1,2-Diacyl-sn-glycerol <=> ADP + Phosphatidate (R02240, EC 2.7.1.107). Catalysed by diacylglycerol kinase (ATP): BSZ05_11455.
* N-Acetyl-D-glucosamine 6-phosphate <=> D-Glucosamine 6-phosphate. N-Acetyl-D-glucosamine 6-phosphate + H2O <=> D-Glucosamine 6-phosphate + Acetate (R02059, EC 3.5.1.25). Catalysed by N-acetylglucosamine-6-phosphate deacetylase: BSZ05_09935, BSZ05_25850.
* N-Acetyl-D-glucosamine 6-phosphate <=> N-Acetyl-D-mannosamine 6-phosphate (R02087, EC 5.1.3.9). Catalysed by N-acylglucosamine-6-phosphate 2-epimerase: BSZ05_25860.
* N-Acetyl-D-glucosamine 6-phosphate <=> N-Acetylmuramic acid 6-phosphate. (R)-Lactate + N-Acetyl-D-glucosamine 6-phosphate <=> N-Acetylmuramic acid 6-phosphate + H2O (R08555, EC 4.2.1.126). Catalysed by N-acetylmuramic acid 6-phosphate etherase: BSZ05_03460.
* Taurocholate <=> Cholic acid. Taurocholate + H2O <=> Cholic acid + Taurine (R02797, EC 3.5.1.24). Catalysed by choloylglycine hydrolase: BSZ05_14500.
* Glycocholate <=> Cholic acid. Glycocholate + H2O <=> Cholic acid + Glycine (R05835, EC 3.5.1.24). Catalysed by choloylglycine hydrolase: BSZ05_14500.
* Lactosylceramide <=> Globotriaosylceramide. H2O + Globotriaosylceramide <=> D-Galactose + Lactosylceramide (R05961, EC 3.2.1.22). Catalysed by alpha-galactosidase: BSZ05_19555; alpha-galactosidase: BSZ05_00485, BSZ05_12540, BSZ05_13490.
* Globotriaosylceramide <=> Globoside. H2O + Globoside <=> N-Acetyl-D-galactosamine + Globotriaosylceramide (R05963, EC 3.2.1.52). Catalysed by hexosaminidase: BSZ05_08785, BSZ05_20330.
* GM3 <=> GM2. GM2 + H2O <=> GM3 + N-Acetyl-D-galactosamine (R06004, EC 3.2.1.52). Catalysed by hexosaminidase: BSZ05_08785, BSZ05_20330.
* 5-Dehydro-4-deoxy-D-glucuronate <=> (4S)-4,6-Dihydroxy-2,5-dioxohexanoate (R04383, EC 5.3.1.17). Catalysed by 4-deoxy-L-threo-5-hexosulose-uronate ketol-isomerase: BSZ05_02220.
* CDP-diacylglycerol <=> Phosphatidylglycerophosphate. CDP-diacylglycerol + sn-Glycerol 3-phosphate <=> CMP + Phosphatidylglycerophosphate (R01801, EC 2.7.8.5). Catalysed by CDP-diacylglycerol---glycerol-3-phosphate 3-phosphatidyltransferase: BSZ05_00430.
* Phosphatidylglycerophosphate <=> Phosphatidylglycerol. Phosphatidylglycerophosphate + H2O <=> Phosphatidylglycerol + Orthophosphate (R02029, EC 3.1.3.27). Catalysed by phosphatidylglycerophosphatase A: BSZ05_02245; phosphatidylglycerophosphatase B: BSZ05_24870.
* Cardiolipin <=> Phosphatidylglycerol. 2 Phosphatidylglycerol <=> Cardiolipin + Glycerol (R07390, EC 2.7.8.-). Catalysed by cardiolipin synthase A/B: BSZ05_12860.
* Cardiolipin <=> Phosphatidylglycerol. Phosphatidylglycerol + Phosphatidylethanolamine <=> Cardiolipin + Ethanolamine (R11062, EC 2.7.8.-). Catalysed by cardiolipin synthase C: BSZ05_06490, BSZ05_19805.
* D-Glucose 6-phosphate <=> D-Fructose 6-phosphate (R00771, EC 5.3.1.9). Catalysed by glucose-6-phosphate isomerase: BSZ05_04675; glucose-6-phosphate isomerase, archaeal: BSZ05_19890.
* Lactosylceramide <=> Glucosylceramide. Lactosylceramide + H2O <=> Glucosylceramide + D-Galactose (R03355, EC 3.2.1.23). Catalysed by beta-galactosidase: lacZ.
* Lactosylceramide sulfate <=> Gangliotriaosylceramide-II3 sulfate. Gangliotriaosylceramide-II3 sulfate + H2O <=> Lactosylceramide sulfate + N-Acetyl-D-galactosamine (R12963, EC 3.2.1.52). Catalysed by hexosaminidase: BSZ05_08785, BSZ05_20330.
* Glutathione <=> Cys-Gly. Glutathione + H2O <=> Cys-Gly + L-Glutamate (R00494, EC 3.4.19.13). Catalysed by gamma-glutamyltranspeptidase / glutathione hydrolase: BSZ05_14110, BSZ05_19950.
* Cys-Gly <=> Glycine + L-Cysteine. Cys-Gly + H2O <=> L-Cysteine + Glycine (R00899, EC 3.4.11.1, 3.4.11.2, 3.4.11.23, 3.4.13.-). Catalysed by leucyl aminopeptidase: BSZ05_04600; aminopeptidase N: BSZ05_14945; dipeptidase D: BSZ05_02350; PepB aminopeptidase: BSZ05_03150.
* Glutathione <=> (5-L-Glutamyl)-L-amino acid. Glutathione + L-Amino acid <=> Cys-Gly + (5-L-Glutamyl)-L-amino acid (R01262, EC 2.3.2.2). Catalysed by gamma-glutamyltranspeptidase / glutathione hydrolase: BSZ05_14110, BSZ05_19950.
* Glutathione <=> R-S-Glutathione. RX + Glutathione <=> Halide + R-S-Glutathione (R03522, EC 2.5.1.18). Catalysed by glutathione S-transferase: BSZ05_00335, BSZ05_06635.
* R-S-Glutathione <=> R-S-Cysteinylglycine. R-S-Glutathione + H2O <=> R-S-Cysteinylglycine + L-Glutamate (R03916, EC 2.3.2.2). Catalysed by gamma-glutamyltranspeptidase / glutathione hydrolase: BSZ05_14110, BSZ05_19950.
* R-S-Cysteinylglycine <=> S-Substituted L-cysteine. R-S-Cysteinylglycine + H2O <=> S-Substituted L-cysteine + Glycine (R04951, EC 3.4.11.1, 3.4.11.2, 3.4.11.23, 3.4.13.-). Catalysed by leucyl aminopeptidase: BSZ05_04600; aminopeptidase N: BSZ05_14945; dipeptidase D: BSZ05_02350; PepB aminopeptidase: BSZ05_03150.
* Glutathione disulfide <=> Glutathione. 2 Glutathione + NADP+ <=> Glutathione disulfide + NADPH + H+ (R00115, EC 1.8.1.7). Catalysed by glutathione reductase (NADPH): BSZ05_06630.
* Glutathione disulfide <=> Glutathione. Hydrogen peroxide + 2 Glutathione <=> Glutathione disulfide + 2 H2O (R00274, EC 1.11.1.9). Catalysed by glutathione peroxidase: BSZ05_25635.
* Glutathione disulfide <=> Glutathione. 2 Glutathione + ROOH <=> Glutathione disulfide + H2O + ROH (R12578, EC 1.11.1.27). Catalysed by glutathione-dependent peroxiredoxin: BSZ05_04880.
* Tetrathionate <=> Thiosulfate. Tetrathionate + 2 e- <=> 2 Thiosulfate (R10150). Catalysed by tetrathionate reductase subunit A: BSZ05_16170; tetrathionate reductase subunit B: BSZ05_16160; tetrathionate reductase subunit C: BSZ05_16165.
* L-Fucose <=> L-Fuculose (R03163, EC 5.3.1.25, 5.3.1.3). Catalysed by L-fucose/D-arabinose isomerase: BSZ05_12450.
* L-Fuculose <=> L-Fuculose 1-phosphate. ATP + L-Fuculose <=> ADP + L-Fuculose 1-phosphate (R03241, EC 2.7.1.51). Catalysed by L-fuculokinase: BSZ05_12455.
* L-Fuculose 1-phosphate <=> Glycerone phosphate. L-Fuculose 1-phosphate <=> Glycerone phosphate + (S)-Lactaldehyde (R02262, EC 4.1.2.17). Catalysed by L-fuculose-phosphate aldolase: BSZ05_12465.
* Nitroalkane <=> Nitrite. Ethylnitronate + Oxygen + Reduced FMN <=> Acetaldehyde + Nitrite + FMN + H2O (R00025, EC 1.13.12.16). Catalysed by nitronate monooxygenase: BSZ05_21840.
* Pyridoxal <=> Pyridoxal phosphate. Pyridoxal phosphate + H2O <=> Pyridoxal + Orthophosphate (R00173, EC 3.1.3.74). Catalysed by pyridoxal phosphatase: BSZ05_17835; sugar-phosphatase / pyridoxal phosphatase: BSZ05_05735.
* 4-Hydroxy-2-oxoglutarate <=> Glyoxylate. 4-Hydroxy-2-oxoglutarate <=> Pyruvate + Glyoxylate (R00470, EC 4.1.3.42). Catalysed by 2-dehydro-3-deoxyphosphogluconate aldolase / (4S)-4-hydroxy-2-oxoglutarate aldolase: BSZ05_17115, BSZ05_18465, BSZ05_18690, BSZ05_20325.
* L-Asparagine <=> L-Aspartate. L-Asparagine + H2O <=> L-Aspartate + Ammonia (R00485, EC 3.5.1.1). Catalysed by L-asparaginase: BSZ05_01360; L-asparaginase / beta-aspartyl-peptidase: BSZ05_04715.
* L-Asparagine <=> L-Aspartate. ATP + L-Aspartate + L-Glutamine + H2O <=> AMP + Diphosphate + L-Asparagine + L-Glutamate (R00578, EC 6.3.5.4). Catalysed by asparagine synthase (glutamine-hydrolysing): BSZ05_02020, BSZ05_05030, asnB (BSZ05_09920).
* ITP <=> IDP. ITP + H2O <=> IDP + Orthophosphate (R00719, EC 3.6.1.73). Catalysed by inosine/xanthosine triphosphatase: BSZ05_03405.
* ITP <=> IMP. ITP + H2O <=> IMP + Diphosphate (R00720, EC 3.6.1.66). Catalysed by XTP/dITP diphosphohydrolase: BSZ05_04285; nucleoside triphosphate diphosphatase: BSZ05_08700.
* ITP <=> IDP. ATP + IDP <=> ADP + ITP (R00722, EC 2.7.4.6). Catalysed by nucleoside-diphosphate kinase: BSZ05_03145.
* Ethanol <=> Acetaldehyde. Ethanol + NAD+ <=> Acetaldehyde + NADH + H+ (R00754, EC 1.1.1.1). Catalysed by S-(hydroxymethyl)glutathione dehydrogenase / alcohol dehydrogenase: BSZ05_02920; acetaldehyde dehydrogenase / alcohol dehydrogenase: BSZ05_01265; alcohol dehydrogenase: BSZ05_12470, BSZ05_18960, BSZ05_25295.
* D-Ribose <=> D-Ribose 5-phosphate. ATP + D-Ribose <=> ADP + D-Ribose 5-phosphate (R01051, EC 2.7.1.15). Catalysed by ribokinase: BSZ05_20930.
* ADP-ribose <=> D-Ribose 5-phosphate. ADP-ribose + H2O <=> AMP + D-Ribose 5-phosphate (R01054, EC 3.6.1.13, 3.6.1.-). Catalysed by ADP-ribose diphosphatase: nudF (BSZ05_04075), BSZ05_23365; ADP compounds hydrolase: BSZ05_07240.
* Butanal <=> Butanoyl-CoA. Butanal + CoA + NAD+ <=> Butanoyl-CoA + NADH + H+ (R01172, EC 1.2.1.10). Catalysed by acetaldehyde dehydrogenase / alcohol dehydrogenase: BSZ05_01265.
* Butanoylphosphate <=> Butanoyl-CoA. Butanoyl-CoA + Orthophosphate <=> CoA + Butanoylphosphate (R01174, EC 2.3.1.19). Catalysed by phosphate butyryltransferase: BSZ05_01040.
* O-Acetyl-L-homoserine <=> L-Homocysteine. O-Acetyl-L-homoserine + Hydrogen sulfide <=> L-Homocysteine + Acetate (R01287, EC 2.5.1.49). Catalysed by O-acetylhomoserine (thiol)-lyase: BSZ05_22940, BSZ05_26000.
* 2-Oxosuccinamate <=> Oxaloacetate. 2-Oxosuccinamate + H2O <=> Oxaloacetate + Ammonia (R00348, EC 3.5.1.3). Catalysed by omega-amidase: BSZ05_21495.
* 5-Methylcytosine <=> Thymine. 5-Methylcytosine + H2O <=> Thymine + Ammonia (R01411, EC 3.5.4.1). Catalysed by cytosine/creatinine deaminase: BSZ05_20025.
* Cob(I)alamin <=> Cobamide coenzyme. ATP + Cob(I)alamin <=> Triphosphate + Cobamide coenzyme (R01492, EC 2.5.1.17). Catalysed by cob(I)alamin adenosyltransferase: BSZ05_01370.
* Deoxycytidine <=> dCMP. dCMP + H2O <=> Deoxycytidine + Orthophosphate (R01664, EC 3.1.3.5, 3.1.3.89, 3.1.3.-). Catalysed by 5'-nucleotidase: BSZ05_22185; 5'/3'-nucleotidase: BSZ05_03875; 5'-deoxynucleotidase: BSZ05_11070; pyrimidine 5'-nucleotidase: BSZ05_25520; 5'-nucleotidase / UDP-sugar diphosphatase: ushA.
* Butanoylphosphate <=> Butanoic acid. ATP + Butanoic acid <=> ADP + Butanoylphosphate (R01688, EC 2.7.2.7). Catalysed by butyrate kinase: BSZ05_01035.
* Butanoic acid <=> Butanoyl-CoA. Butanoyl-CoA + Acetate <=> Butanoic acid + Acetyl-CoA (R01179, EC 2.8.3.8). Catalysed by acetate CoA/acetoacetate CoA-transferase alpha subunit: BSZ05_13580; acetate CoA/acetoacetate CoA-transferase beta subunit: BSZ05_13575.
* Pyridoxal <=> Pyridoxamine. Pyridoxamine + H2O + Oxygen <=> Pyridoxal + Ammonia + Hydrogen peroxide (R01710, EC 1.4.3.5). Catalysed by pyridoxamine 5'-phosphate oxidase: BSZ05_17665.
* Pyridoxal <=> Pyridoxine. Pyridoxine + Oxygen <=> Pyridoxal + Hydrogen peroxide (R01711, EC 1.4.3.5). Catalysed by pyridoxamine 5'-phosphate oxidase: BSZ05_17665.
